Lysine metabolism in Acinetobacter baumannii 3990
Subsystem of AGORA2 Acinetobacter baumannii 3990, a genome-scale metabolic model of Acinetobacter baumannii 3990, version 2.01. It holds 10 reactions and 18 genes.

1. 4-hydroxy-tetrahydrodipicolinate synthase (4HTHDS)
   L-Aspartate 4-semialdehyde + Pyruvate ⇌ 4-hydroxy-tetrahydrodipicolinate + Water + proton  (cytosol)
   Genes: 886888.3.2338.peg or 886888.3.3185.peg

2. 4-hydroxy-tetrahydrodipicolinate reductase (4HTHDR)
   4-hydroxy-tetrahydrodipicolinate + proton + Nicotinamide adenine dinucleotide - reduced ⇌ Water + Nicotinamide adenine dinucleotide + 2,3,4,5-Tetrahydrodipicolinate  (cytosol)
   Genes: 886888.3.3208.peg

3. tetrahydrodipicolinate succinylase (THDPS), EC 2.3.1.117
   Water + Succinyl-CoA + 2,3,4,5-Tetrahydrodipicolinate → Coenzyme A + N-Succinyl-2-L-amino-6-oxoheptanedioate  (cytosol)
   Genes: 886888.3.686.peg

4. succinyldiaminopimelate transaminase (SDPTA), EC 2.6.1.17
   2-Oxoglutarate + N-Succinyl-LL-2,6-diaminoheptanedioate ⇌ L-glutamate + N-Succinyl-2-L-amino-6-oxoheptanedioate  (cytosol)
   Genes: 886888.3.2772_10.peg

5. Acetyl-L,L-diaminopimelate aminotransferase (ACEDIPIT), EC 2.6.1.-
   2-Oxoglutarate + N6-Acetyl-LL-2,6-diaminoheptanedioate ⇌ N Acetyl L 2 amino 6 oxopimelate + L-glutamate  (cytosol)
   Genes: 886888.3.3437.peg or 886888.3.3696.peg or 886888.3.3697.peg or 886888.3.703.peg

6. N-acetyl-L,L-diaminopimelate deacetylase (DAPDA), EC 3.5.1.47
   Water + N6-Acetyl-LL-2,6-diaminoheptanedioate ⇌ LL-2,6-Diaminoheptanedioate + Acetate  (cytosol)
   Genes: 886888.3.747_17.peg

7. diaminopimelate epimerase (DAPE), EC 5.1.1.7
   LL-2,6-Diaminoheptanedioate ⇌ meso-2,6-Diaminoheptanedioate  (cytosol)
   Genes: AB3990_RS0103740

8. diaminopimelate decarboxylase (DAPDC), EC 4.1.1.20
   meso-2,6-Diaminoheptanedioate + proton → Carbon dioxide + L-lysine  (cytosol)
   Genes: 886888.3.1620_22.peg or 886888.3.191_22.peg or 886888.3.2575_21.peg or 886888.3.2773_22.peg or 886888.3.2874_22.peg

9. Lysine 2,3-aminomutase (EC 5.4.3.2) (LYSAM)
   L-lysine ⇌ (3S)-3,6-Diaminohexanoate  (cytosol)
   Genes: AB3990_RS0117505

10. succinyl-diaminopimelate desuccinylase (SDPDS), EC 3.5.1.18
   Water + N-Succinyl-LL-2,6-diaminoheptanedioate → LL-2,6-Diaminoheptanedioate + Succinate  (cytosol)
   Genes: 886888.3.2605.peg

Genes: 886888.3.3208.peg, 886888.3.2338.peg, 886888.3.3185.peg, 886888.3.3437.peg, 886888.3.3696.peg, 886888.3.3697.peg, 886888.3.703.peg, 886888.3.747_17.peg, 886888.3.1620_22.peg, 886888.3.191_22.peg, 886888.3.2575_21.peg, 886888.3.2773_22.peg, 886888.3.2874_22.peg, AB3990_RS0103740, AB3990_RS0117505, 886888.3.2605.peg, 886888.3.2772_10.peg, 886888.3.686.peg